Model Exported from COBRA Toolbox (emilpaulitz/PCM): MetaCyc:pyrimidine ribonucleotides interconversion
Organism: an organism or community that the file does not name
6 reactions and 2 genes.

reaction | equation | compartment | EC | gene rule | PMID
ATP:UDP phosphotransferase | Adenosine 5-triphosphate + Uridine diphosphate + 0.00284732 prot_G01552 → Adenosine 5-diphosphate + Uridine triphosphate | chloroplast | 2.7.4.6 | ATKyr_1_5G61920 | -
ATP:UMP phosphotransferase (reversible) | Adenosine 5-diphosphate + Uridine diphosphate + 1.17539 prot_Q9LSA9 → Adenosine 5-triphosphate + Uridine 5-phosphate | chloroplast | 2.7.4.14, 2.7.4.22 | At3g18680 | -
ATP:UMP phosphotransferase | Adenosine 5-triphosphate + Uridine 5-phosphate + 1.17539 prot_Q9LSA9 → Adenosine 5-diphosphate + Uridine diphosphate | chloroplast | 2.7.4.14, 2.7.4.22 | At3g18680 | -
ATP:CMP phosphotransferase (reversible) | Adenosine 5-diphosphate + CDP + 0.446876 prot_standard → Adenosine 5-triphosphate + Cytidine 5-monophosphate | chloroplast | 2.7.4.14, 2.7.4.25 | - | -
ATP:CMP phosphotransferase | Adenosine 5-triphosphate + Cytidine 5-monophosphate + 0.446876 prot_standard → Adenosine 5-diphosphate + CDP | chloroplast | 2.7.4.14, 2.7.4.25 | - | -
ATP:CDP phosphotransferase | Adenosine 5-triphosphate + CDP + 0.00284732 prot_G01552 → Adenosine 5-diphosphate + Cytidine triphosphate | chloroplast | 2.7.4.6 | ATKyr_1_5G61920 | -

Genes: ATKyr_1_5G61920, At3g18680